One carbon pool by folate in [Clostridium] sp. 42 12 & CAG:75 (metagenomic species pangenome msp_0194)
Subsystem of Gut microbiome atlas model msp_0194, a genome-scale metabolic model of [Clostridium] sp. 42 12 & CAG:75 (metagenomic species pangenome msp_0194). It holds 16 reactions.
The model file names no subsystems; reactions are grouped by the subsystem or pathway that their identifiers have in BiGG, VMH, KEGG or MetaCyc, so a group may be only a fragment of its pathway.

1. 5,6,7,8-Tetrahydrofolate:NAD+ oxidoreductase, EC 1.5.1.3
   NADH + H+ + Dihydrofolate => NAD + Tetrahydrofolate  (cytosol)

2. Formate:tetrahydrofolate ligase (ADP-forming), EC 3.5.4.9, 6.3.4.3
   ATP + Formate + Tetrahydrofolate => ADP + Phosphate + 10-Formyltetrahydrofolate  (cytosol)

3. 5,10-Methenyltetrahydrofolate 5-hydrolase(decyclizing), EC 3.5.4.9, 6.3.4.3
   H2O + 5-10-Methenyltetrahydrofolate <=> H+ + 10-Formyltetrahydrofolate  (cytosol)

4. 10-Formyltetrahydrofolate:L-methionyl-tRNA N-formyltransferase, EC 2.1.2.9
   10-Formyltetrahydrofolate + L-Methionyl-tRNA => H+ + Tetrahydrofolate + N-Formylmethionyl-tRNA  (cytosol)

5. dihydrofolate reductase, EC 1.5.1.3
   2 NADP + Tetrahydrofolate => 2 NADPH + 2 H+ + Folate  (cytosol)

6. 5,6,7,8-Tetrahydrofolate:NAD+ oxidoreductase, EC 1.5.1.3
   2 NAD + Tetrahydrofolate <=> 2 NADH + 2 H+ + Folate  (cytosol)

7. 5,6,7,8-Tetrahydrofolate:NADP+ oxidoreductase, EC 1.5.1.3
   NADPH + H+ + Dihydrofolate => NADP + Tetrahydrofolate  (cytosol)

8. 5,10-methylenetetrahydrofolate:NADP+ oxidoreductase, EC 1.5.1.5
   NADP + 5-10-Methylenetetrahydrofolate <=> NADPH + 5-10-Methenyltetrahydrofolate  (cytosol)

9. rxn03005, EC 2.1.2.2
   H2O + 5-10-Methenyltetrahydrofolate + GAR => 2 H+ + Tetrahydrofolate + N-Formyl-GAR  (cytosol)

10. 5-methyltetrahydrofolate:NADP+ oxidoreductase, EC 1.5.1.20, 1.7.99.5
   NADPH + H+ + 5-10-Methylenetetrahydrofolate => NADP + 5-Methyltetrahydrofolate  (cytosol)

11. Dihydrofolate:NAD+ oxidoreductase, EC 1.5.1.3
   NAD + Dihydrofolate => NADH + H+ + Folate  (cytosol)

12. Dihydrofolate:NADP+ oxidoreductase, EC 1.5.1.3
   NADP + Dihydrofolate => NADPH + H+ + Folate  (cytosol)

13. 5-Formyltetrahydrofolate cyclo-ligase (ADP-forming), EC 6.3.3.2
   ATP + 5-Formyltetrahydrofolate => ADP + Phosphate + 5-10-Methenyltetrahydrofolate  (cytosol)

14. 5-Formiminotetrahydrofolate ammonia-lyase (cyclizing), EC 4.3.1.4
   2 H+ + 5-Formiminotetrahydrofolate => NH3 + 5-10-Methenyltetrahydrofolate  (cytosol)

15. 5-Formyltetrahydrofolate:L-glutamate N-formiminotransferase, EC 2.1.2.5
   L-Glutamate + 5-Formyltetrahydrofolate => H+ + Tetrahydrofolate + N-Formyl-L-glutamate  (cytosol)

16. 5-methyltetrahydrofolate:NAD+ oxidoreductase, EC 1.5.1.20
   NADH + H+ + 5-10-Methylenetetrahydrofolate => NAD + 5-Methyltetrahydrofolate  (cytosol)